One subsystem of AGORA2 Staphylococcus aureus subsp aureus M899, a genome-scale metabolic model of Staphylococcus aureus subsp aureus M899, version 2.01: 10 reactions and 4 genes.

1. DCMP Deaminase, EC 3.5.4.12
   dCMP + Water + proton <=> dUMP + Ammonium  (cytosol)
   Genes: SAWG_RS13530
   Rhea 22927; KEGG R01663; MetaNetX MNXR97185

2. 5-Nucleotidase (dUMP), EC 3.1.3.5, 3.1.3.89
   dUMP + Water => Deoxyuridine + hydrogenphosphate  (cytosol)
   Genes: SAWG_RS06465
   Rhea 29358; KEGG R02102; MetaNetX MNXR102028

3. 5-Nucleotidase (UMP), EC 3.1.3.5
   Water + UMP => hydrogenphosphate + Uridine  (cytosol)
   Genes: SAWG_RS06465
   Rhea 29362; KEGG R00963; MetaNetX MNXR102032

4. Pyrimidine-Nucleoside Phosphorylase (Uracil), EC 2.4.2.2, 2.4.2.3
   hydrogenphosphate + Uridine <=> alpha-D-Ribose 1-phosphate + uracil  (cytosol)
   Genes: SAWG_RS16475
   Rhea 24391; KEGG R01876; MetaNetX MNXR103377

5. pyrimidine nucleoside phosphorylase cytosine, EC 2.4.2.2
   cytosine + alpha-D-Ribose 1-phosphate <=> Cytidine + hydrogenphosphate  (cytosol)
   Genes: SAWG_RS16475
   MetaNetX MNXR4547

6. Cytidine Deaminase, EC 3.5.4.5
   Cytidine + Water + proton => Ammonium + Uridine  (cytosol)
   Genes: SAWG_RS13430
   Rhea 16072; KEGG R01878; MetaNetX MNXR97039

7. 5-Nucleotidase (dCMP), EC 3.1.3.5, 3.1.3.89
   dCMP + Water => Deoxycytidine + hydrogenphosphate  (cytosol)
   Genes: SAWG_RS06465
   Rhea 29366; KEGG R01664; MetaNetX MNXR102033

8. Deoxycytidine Deaminase, EC 3.5.4.5
   Deoxycytidine + Water + proton => Deoxyuridine + Ammonium  (cytosol)
   Genes: SAWG_RS13430
   Rhea 13436; KEGG R02485; MetaNetX MNXR97207

9. 5-Nucleotidase (CMP), EC 3.1.3.5, 3.1.3.91
   CMP + Water => Cytidine + hydrogenphosphate  (cytosol)
   Genes: SAWG_RS06465
   Rhea 29370; KEGG R00511; MetaNetX MNXR102034

10. 5-Nucleotidase (dTMP), EC 3.1.3.35, 3.1.3.5, 3.1.3.89
   dTMP + Water => hydrogenphosphate + Thymidine  (cytosol)
   Genes: SAWG_RS06465
   Rhea 11083; KEGG R01569; MetaNetX MNXR102035

Genes: SAWG_RS13430, SAWG_RS13530, SAWG_RS06465, SAWG_RS16475

Subsystem: Pyrimidine catabolism